Carotenoid biosynthesis - Synechococcus sp. CBW1002
KEGG pathway synz00906
Organism: Synechococcus sp. CBW1002 (Prokaryotes > Bacteria > Cyanobacteriota > Synechococcus)
Projected from a reference pathway through KEGG orthologs, so not all of it need apply to this organism.
Only part of this genome's gene assignments is listed here.
Class: Metabolism > Metabolism of terpenoids and polyketides

Zeaxanthin biosynthesis, lycopene => beta-carotene => zeaxanthin (module M01045, complete in this genome)
(1) Lycopene => gamma-Carotene. Reaction R05341.
(2) gamma-Carotene => beta-Carotene. Reaction R03824.
(3) beta-Carotene => beta-Cryptoxanthin. beta-Carotene + 2 Reduced ferredoxin + H+ + Oxygen <=> beta-Cryptoxanthin + 2 Oxidized ferredoxin + H2O (R07558, EC 1.14.13.-). Catalysed by beta-carotene hydroxylase: H8F24_07840.
(4) beta-Cryptoxanthin => Zeaxanthin. beta-Cryptoxanthin + 2 Reduced ferredoxin + H+ + Oxygen <=> Zeaxanthin + 2 Oxidized ferredoxin + H2O (R07559, EC 1.14.13.-). Catalysed by beta-carotene hydroxylase: H8F24_07840.

Further reactions
  15-cis-Phytoene => 15,9'-dicis-Phytofluene. 15-cis-Phytoene + Plastoquinone <=> 15,9'-dicis-Phytofluene + Plastoquinol (R09653, EC 1.3.5.5). Catalysed by 15-cis-phytoene desaturase: pds (H8F24_02550).
  15,9'-dicis-Phytofluene => 9,15,9'-tricis-zeta-Carotene. 15,9'-dicis-Phytofluene + Plastoquinone <=> 9,15,9'-tricis-zeta-Carotene + Plastoquinol (R09654, EC 1.3.5.5). Catalysed by 15-cis-phytoene desaturase: pds.
  9,9'-dicis-zeta-Carotene => 7,9,9'-tricis-Neurosporene. 9,9'-dicis-zeta-Carotene + Quinone <=> 7,9,9'-tricis-Neurosporene + Hydroquinone (R09656, EC 1.3.5.6). Catalysed by zeta-carotene desaturase: zds (H8F24_02355).
  7,9,9'-tricis-Neurosporene => 7,9,7',9'-tetracis-Lycopene. 7,9,9'-tricis-Neurosporene + Quinone <=> 7,9,7',9'-tetracis-Lycopene + Hydroquinone (R09658, EC 1.3.5.6). Catalysed by zeta-carotene desaturase: zds.
  7,9,7',9'-tetracis-Lycopene <=> Lycopene (R07512, EC 5.2.1.13). Catalysed by prolycopene isomerase: crtH (H8F24_11660).
  all-trans-Phytofluene => all-trans-zeta-Carotene. all-trans-Phytofluene + Acceptor <=> all-trans-zeta-Carotene + Reduced acceptor (R04787, EC 1.3.5.5). Catalysed by 15-cis-phytoene desaturase: pds.
  all-trans-zeta-Carotene => all-trans-Neurosporene. all-trans-zeta-Carotene + Reduced acceptor + Oxygen <=> all-trans-Neurosporene + 2 H2O + Acceptor (R04798, EC 1.3.5.6). Catalysed by zeta-carotene desaturase: zds.
  all-trans-Neurosporene => Lycopene. all-trans-Neurosporene + Reduced acceptor + Oxygen <=> Lycopene + Acceptor + 2 H2O (R04800, EC 1.3.5.6). Catalysed by zeta-carotene desaturase: zds.
  15-cis-Phytoene => all-trans-Phytofluene. all-trans-Phytoene + Acceptor <=> all-trans-Phytofluene + Reduced acceptor (R04786, EC 1.3.5.5). Catalysed by 15-cis-phytoene desaturase: pds.
  (2'S)-Deoxymyxol 2'-alpha-L-fucoside <=> (3R,2'S)-Myxol 2'-alpha-L-fucoside (R07556, EC 1.14.13.-). Catalysed by beta-carotene hydroxylase: H8F24_07840.
  (2'S)-Deoxymyxol 2'-(2,4-di-O-methyl-alpha-L-fucoside) <=> (3R,2'S)-Myxol 2'-(2,4-di-O-methyl-alpha-L-fucoside) (R07554, EC 1.14.13.-). Catalysed by beta-carotene hydroxylase: H8F24_07840.
  Echinenone => 3'-Hydroxyechinenone. Echinenone + 2 Reduced ferredoxin + H+ + Oxygen <=> 3'-Hydroxyechinenone + 2 Oxidized ferredoxin + H2O (R07561, EC 1.14.13.-). Catalysed by beta-carotene hydroxylase: H8F24_07840.

Modules complete in this genome
  Zeaxanthin biosynthesis, lycopene => beta-carotene => zeaxanthin (M01045)
